Tyrosine, tryptophan, and phenylalanine metabolism in Ralstonia solanacearum
Subsystem of Ralstonia solanacearum (kerima01/FluxAnalysis_Ralstonia), a genome-scale metabolic model of Ralstonia solanacearum. It holds 9 reactions and 12 genes.

- N 5 Phospho D ribosyl anthranilate <-> 1 2 Carboxyphenylamino 1 deoxy D ribulose 5 phosphate in the cytoplasm. phosphoribosylanthranilate_isomerase (EC 5.3.1.24), encoded by RSc1984.
- H2O + Phosphoenolpyruvate + D Erythrose 4 phosphate <-> Phosphate + 2 Dehydro 3 deoxy D arabino heptonate 7 phosphate in the cytoplasm. 3 deoxy D arabino heptulosonate 7 phosphate synthetase (EC 2.5.1.54), encoded by RSc0743 or RSc2660.
- 2 Dehydro 3 deoxy D arabino heptonate 7 phosphate -> Phosphate + 3_Dehydroquinate in the cytoplasm. 3 dehydroquinate synthase (EC 4.2.3.4), encoded by RSc2969.
- 3_Dehydroquinate -> H2O + 3_Dehydroshikimate in the cytoplasm. 3 dehydroquinate dehydratase, encoded by RSp1397 or RSc2785.
- proton H + 3_Dehydroshikimate + Nicotinamide adenine dinucleotide phosphate reduced <-> NADP+ + Shikimate in the cytoplasm. shikimate_dehydrogenase (EC 1.1.1.25, 1.1.1.282), encoded by RSc2777 or RSp1398.
- ATP + Shikimate -> proton H + Shikimate 3 phosphate + ADP in the cytoplasm. ATP shikimate 3 phosphotransferase, encoded by RSc2970.
- Phosphoenolpyruvate + Shikimate 3 phosphate <-> Phosphate + 5 O 1 Carboxyvinyl 3 phosphoshikimate in the cytoplasm. Phosphoenolpyruvate 3 phosphoshikimate5 O 1 carboxyvinyl transferase, encoded by RSc0907.
- 5 O 1 Carboxyvinyl 3 phosphoshikimate -> chorismate + Phosphate in the cytoplasm. chorismate_synthase (EC 4.2.3.5), encoded by RSc1566.
- chorismate -> Prephenate in the cytoplasm. chorismate_mutase (EC 5.4.99.5), encoded by RSc0904.